GCA_001077535.2 (dienerlab/2026_strain_course): dTDP-N-acetylthomosamine biosynthesis
Organism: an organism or community that the file does not name
3 reactions and 4 genes.

1. dTTP:alpha-D-glucose-1-phosphate thymidylyltransferase (rxn01675_c0), EC 2.7.7.24
   Glucose-1-phosphate + TTP <-> PPi + dTDPglucose  (cytosol)
   Genes: CP011968_1_321
   KEGG R02328; MetaNetX MNXR99846

2. dTDPglucose 4,6-hydro-lyase (rxn01997_c0), EC 4.2.1.46
   dTDPglucose -> H2O + dTDP-4-oxo-6-deoxy-D-glucose  (cytosol)
   Genes: CP011968_1_323
   KEGG R06513; MetaNetX MNXR104761

3. dTDP-4-amino-4,6-dideoxy-D-glucose acetyltransferase (rxn11409_c0), EC 4.6.1.12
   Acetyl-CoA + dTDP-4-amino-4,6-dideoxy-D-galactose -> H+ + CoA + dTDP-4-acetamido-4,6-dideoxy-D-galactose  (cytosol)
   Genes: CP011968_1_1128 or CP011968_1_51
   KEGG R10142; MetaNetX MNXR104757